Citrate cycle (TCA cycle) in Lacticaseibacillus rhamnosus
Subsystem of Lactobacillus rhamnosus strain Lrh29 (Tjmoutinho/Lactobacillus), a genome-scale metabolic model of Lacticaseibacillus rhamnosus. It holds 3 reactions and 2 genes.
The model file names no subsystems; reactions are grouped by the subsystem or pathway that their identifiers have in BiGG, VMH, KEGG or MetaCyc, so a group may be only a fragment of its pathway.

reaction | equation | compartment | EC | gene rule | PMID
rxn00799_c: (S)-malate hydro-lyase (fumarate-forming) | L-Malate <=> H2O + Fumarate | cytosol | 4.2.1.2 | 47715_._141_._peg_._1228 | -
rxn02376_c: 3-Carboxy-1-hydroxypropyl-ThPP:lipoamde | Lipoamide + 3-Carboxy-1-hydroxypropyl-ThPP <=> TPP + S-Succinyldihydrolipoamide | cytosol | 1.2.4.2 | 47715_._141_._peg_._1000 | -
rxn00441_c: 2-Oxoglutarate:Thiamin diphosphate 2-oxidoreductase(decarboxylating | 2-Oxoglutarate + TPP + H+ => CO2 + 3-Carboxy-1-hydroxypropyl-ThPP | cytosol | 1.2.4.2 | 47715_._141_._peg_._1000 | -